GLYCOLYSIS/GLUCONEOGENESIS in an organism or community that the file does not name
Subsystem of OCT_reduced_model_CF_WT_P2_Bio141 (LewisLabUCSD/iCHO3K), a genome-scale metabolic model of an organism or community that the file does not name. It holds 35 reactions and 74 genes.

- NAD+ + ethanol → H+ + NADH + acetaldehyde in the cytosol. alcohol dehydrogenase, reversible rxn (ethanol -> acetaldehyde), encoded by LOC100756617 or Adh7 or LOC100760081 or LOC100767061 or LOC100767633 or Adh5 or LOC100773005 or LOC100766767.
- h2o + NAD+ + acetaldehyde → 2 H+ + NADH + acetate in the cytosol. aldehyde dehydrogenase (acetaldehyde, NAD) (EC 1.2.1.3, 1.2.1.5), encoded by LOC100755596 or LOC100757371 or Aldh3b2 or Aldh7a1 or LOC100757658 or Aldh9a1 or LOC100756470 or LOC100761706 or Aldh1a2 or Aldh1a3 or LOC100768367 or LOC100768654 or Aldh16a1.
- NADP+ + ethanol → H+ + NADPH + acetaldehyde in the cytosol. alcohol dehydrogenase (ethanol, NADP), reversible reaction, encoded by Akr1a1.
- hydrogen peroxide + ethanol → 2 h2o + acetaldehyde in the peroxisome. catalase A, peroxisomal (ethanol) (EC 1.11.1.6), encoded by Cat.
- atp c10h12n5o13p3 + d-glucose → H+ + adp c10h12n5o10p2 + d-glucose 6-phosphate in the cytosol. hexokinase (D-glucose:ATP) (EC 2.7.1.1, 2.7.1.2), encoded by Gck or Hk1 or Hk2 or Hk3 or Hkdc1.
- beta-d-glucose-6-phosphate ⇌ d-glucose 6-phosphate in the cytosol. Alpha-D-Glucose 6-Phosphate Ketol-Isomerase, encoded by Gpi.
- d-glucose 6-phosphate ⇌ d-fructose 6-phosphate in the cytosol. glucose-6-phosphate isomerase (EC 5.3.1.9), encoded by Gpi.
- beta-d-glucose-6-phosphate ⇌ d-fructose 6-phosphate in the cytosol. Beta-D-Glucose 6-Phosphate Ketol-Isomerase, encoded by Gpi.
- atp c10h12n5o13p3 + d-fructose 6-phosphate → H+ + adp c10h12n5o10p2 + d-fructose 1,6-bisphosphate in the cytosol. phosphofructokinase (EC 2.7.1.11), encoded by Pfkp or Pfkl or Pfkm or (Pfkp and Pfkl) or (Pfkp and Pfkm) or (Pfkm and Pfkl).
- d-fructose 1,6-bisphosphate ⇌ dihydroxyacetone phosphate + glyceraldehyde 3-phosphate in the cytosol. fructose-bisphosphate aldolase (EC 4.1.2.13), encoded by Aldoa or Aldoc or Aldob or LOC100753853.
- dihydroxyacetone phosphate ⇌ glyceraldehyde 3-phosphate in the cytosol. triose-phosphate isomerase (EC 5.3.1.1), encoded by Tpi1.
- NAD+ + phosphate + glyceraldehyde 3-phosphate ⇌ H+ + NADH + 3-phospho-d-glyceroyl phosphate in the cytosol. glyceraldehyde-3-phosphate dehydrogenase (EC 1.2.1.12, 1.2.1.59), encoded by Gapdh or Gapdhs or LOC100759100.
- 3-phospho-d-glyceroyl phosphate ⇌ H+ + 2 3 disphospho d glycerate c3h3o10p2 in the cytosol. Diphosphoglyceromutase (EC 5.4.2.4), encoded by Pgam1 or LOC100770062 or Pgam2 or Bpgm.
- h2o + 2 3 disphospho d glycerate c3h3o10p2 → phosphate + d-glycerate 2-phosphate in the cytosol. 2,3-bisphosphoglycerate 3-phosphatase, encoded by Minpp1.
- d-glycerate 2-phosphate ⇌ h2o + phosphoenolpyruvate in the cytosol. enolase (EC 4.2.1.11), encoded by LOC100750346 or Eno3 or LOC100752856 or Eno2 or LOC100766078 or Eno4 or LOC113830659.
- H+ + adp c10h12n5o10p2 + phosphoenolpyruvate → atp c10h12n5o13p3 + pyruvate in the cytosol. pyruvate kinase (EC 2.7.1.40), encoded by Pklr or Pkm or LOC100774420.
- NAD+ + (s)-lactate ⇌ H+ + NADH + pyruvate in the cytosol. L-lactate dehydrogenase (EC 1.1.1.27), encoded by Ldha or LOC100751672 or Ldhb or LOC100770821 or LOC100764142.
- H+ + gdp c10h12n5o11p2 + phosphoenolpyruvate → pyruvate + gtp c10h12n5o14p3 in the cytosol. GTP:pyruvate O2-phosphotransferase Purine metabolism EC:2.7.1.40, encoded by Pklr or Pkm or LOC100774420.
- H+ + phosphoenolpyruvate + cdp c9h12n3o11p2 → pyruvate + ctp c9h12n3o14p3 in the cytosol. CTP:pyruvate O2-phosphotransferase EC:2.7.1.40, encoded by Pklr or Pkm or LOC100774420.
- H+ + udp c9h11n2o12p2 + phosphoenolpyruvate → pyruvate + Uridine 5'-triphosphate in the cytosol. Pyruvate kinase(2), encoded by Pklr or Pkm or LOC100774420.
- H+ + phosphoenolpyruvate + dadp c10h12n5o9p2 → pyruvate + datp c10h12n5o12p3 in the cytosol. Pyruvate kinase (dATP) (EC 2.7.1.40), encoded by Pklr or Pkm or LOC100774420.
- d-glucose + datp c10h12n5o12p3 → H+ + d-glucose 6-phosphate + dadp c10h12n5o9p2 in the cytosol. Glycolysis / Glyconeogenesis EC:2.7.1.1 (EC 2.7.1.2), encoded by Gck or Hk1 or Hk2 or Hk3 or Hkdc1.
- d-glucose 1-phosphate ⇌ d-glucose 6-phosphate in the cytosol. phosphoglucomutase (EC 5.4.2.2, 5.4.2.5, 5.4.2.8), encoded by Pgm1 or Pgm2 or Pgm5.
- H+ + phosphoenolpyruvate + dgdp c10h12n5o10p2 → pyruvate + dgtp c10h12n5o13p3 in the cytosol. Pyruvate kinase (dGTP), encoded by Pklr or Pkm or LOC100774420.
- d-glycerate 2-phosphate ⇌ 3-phospho-d-glycerate in the cytosol. phosphoglycerate mutase (EC 5.4.2.1, 5.4.2.11, 5.4.2.12), encoded by Pgam1 or LOC100770062 or Pgam2 or Bpgm.
- atp c10h12n5o13p3 + 3-phospho-d-glycerate ⇌ adp c10h12n5o10p2 + 3-phospho-d-glyceroyl phosphate in the cytosol. phosphoglycerate kinase (EC 2.7.2.3), encoded by Pgk1 or Pgk2 or LOC113836728.
- h2o + 2 3 disphospho d glycerate c3h3o10p2 → phosphate + 3-phospho-d-glycerate in the cytosol. Diphosphoglycerate phosphatase, encoded by Pgam1 or LOC100770062 or Pgam2 or Bpgm.
- NAD+ + (s)-lactate ⇌ pyruvate + H+ + NADH in the peroxisome. (S)-Lactate:NAD+ oxidoreductase Glycolysis / Gluconeogenesis / Pyruvate metabolism EC:1.1.1.27, encoded by Ldha or Ldhb or LOC100770821 or LOC100764142.
- NAD+ + glycerol 3-phosphate ⇌ H+ + NADH + dihydroxyacetone phosphate in the peroxisome. glycerol-3-phosphate dehydrogenase (NAD), peroxisome (EC 1.1.1.8, 1.1.1.94), encoded by Gpd1 or LOC100768514 or Gpd1l.
- d-glucose + itp c10h11n4o14p3 → H+ + d-glucose 6-phosphate + idp c10h11n4o11p2 in the cytosol. Glycolysis / Glyconeogenesis EC:2.7.1.1, encoded by Gck or Hk1 or Hk2 or Hk3 or Hkdc1.
- d-glucose ⇌ beta-d-glucose in the cytosol. D-Glucose 1-Epimerase, encoded by Galm.
- atp c10h12n5o13p3 + beta-d-glucose → H+ + adp c10h12n5o10p2 + beta-d-glucose-6-phosphate in the cytosol. Hexokinase (Beta D-glucose:ATP), encoded by Gck or Hk1 or Hk2 or Hk3 or Hkdc1.
- adp c10h12n5o10p2 + d-glucose → H+ + amp c10h12n5o7p + d-glucose 6-phosphate in the endoplasmic reticulum. ADP-dependent glucokinase, encoded by Adpgk.
- h2o + d-glucose 6-phosphate → d-glucose + phosphate in the endoplasmic reticulum. glucose-6-phosphate phosphatase, edoplasmic reticular (EC 3.1.3.58, 3.1.3.9), encoded by G6pc2 or G6pc1 or G6pc3.
- H+ + d-glucose + carbamoyl phosphate → co2 + d-glucose 6-phosphate + ammonium in the endoplasmic reticulum. Carbamoyl phosphate phosphotransferase, endoplasmic reticulum, encoded by G6pc1 or G6pc2 or G6pc3.

Genes: Minpp1, Adpgk, LOC100756617, Adh7, LOC100760081, LOC100767061, LOC100767633, Adh5, LOC100773005, LOC100766767, Akr1a1, LOC100755596, LOC100757371, Aldh3b2, Aldh7a1, LOC100757658, Aldh9a1, LOC100756470, LOC100761706, Aldh1a2, Aldh1a3, LOC100768367, LOC100768654, Aldh16a1, Cat, G6pc1, G6pc2, G6pc3, Pgam1, LOC100770062, Pgam2, Bpgm, LOC100750346, Eno3, LOC100752856, Eno2, LOC100766078, Eno4, LOC113830659, Aldoa, Aldoc, Aldob, LOC100753853, Gapdh, Gapdhs, LOC100759100, Gck, Hk1, Hk2, Hk3, Hkdc1, Gpi, Ldha, LOC100751672, Ldhb, LOC100770821, LOC100764142, Pfkp, Pfkl, Pfkm, Pgk1, Pgk2, LOC113836728, Pgm1, Pgm2, Pgm5, Pklr, Pkm, LOC100774420, Gpd1, LOC100768514, Gpd1l, Tpi1, Galm